Methane metabolism in Escherichia coli FRIK1999
Subsystem of AGORA2 Escherichia coli FRIK1999, a genome-scale metabolic model of Escherichia coli FRIK1999, version 2.01. It holds 5 reactions and 6 genes.

- D-arabino-6-Phospho-hex-3-ulose ⇌ D-Fructose 6-phosphate in the cytosol. 6-phospho-3-hexuloisomerase (EC 5.3.1.27), encoded by BF05_RS04175 or WP_001149589.1. MetaNetX MNXR85335.
- alpha,beta-Dihydroxyethyl-ThDP + formaldehyde ⇌ glycerone + H+ + Thiamine diphosphate in the cytosol. alpha,beta-Dihydroxyethyl-TPP:formaldehyde glycolaldehydetransferase, encoded by WP_000006821.1.
- formaldehyde + D-xylulose 5-phosphate(2-) ⇌ glycerone + Glyceraldehyde 3-phosphate in the cytosol. D-Xylulose-5-phosphate:formaldehyde glycolaldehydetransferase, encoded by WP_000006821.1.
- hydroxymethylglutathione + NAD+ ⇌ S-formylglutathionate(1-) + H+ + NADH in the cytosol. formaldehyde dehydrogenase (EC 1.1.1, 1.1.1.284), encoded by WP_000842102.1 or BF05_RS22475. MetaNetX MNXR2062.
- S-(hydroxymethyl)glutathione(1-) + NADP+ ⇌ S-formylglutathionate(1-) + H+ + NADPH in the cytosol. S-(hydroxymethyl)glutathione:NADP+ oxidoreductase (EC 1.1.1.284), encoded by WP_000646142.1 or (BF05_RS22475 or WP_000842102.1). MetaNetX MNXR8605.